D-galactose degradation I (Leloir pathway) in an organism or community that the file does not name
Subsystem of bin_004 (David-Lee86/min-com-choc), a genome-scale metabolic model of an organism or community that the file does not name. It holds 5 reactions and 4 genes.

1. D-galactose 1-epimerase
   β-D-galactopyranose => α-D-galactopyranose  (cytosol)
   Genes: bin_004_contig2_12832_13707_-

2. ATP:D-galactose 1-phosphotransferase
   α-D-galactopyranose + ATP => H+ + α-D-galactose 1-phosphate + ADP  (cytosol)

3. UDPglucose:alpha-D-galactose-1-phosphate uridylyltransferase
   UDP-α-D-glucose + α-D-galactose 1-phosphate => UDP-α-D-galactose + α-D-glucopyranose 1-phosphate  (cytosol)

4. UDPglucose 4-epimerase
   UDP-α-D-glucose <=> UDP-α-D-galactose  (cytosol)
   Genes: bin_004_contig5_169979_171052_-

5. alpha-D-Glucose 1-phosphate 1,6-phosphomutase
   α-D-glucopyranose 1-phosphate <=> D-glucopyranose 6-phosphate  (cytosol)
   Genes: (bin_004_contig1_30794_31807_+) or (bin_004_contig1_30105_30776_+)